# Metabolic pathways - Lutimonas zeaxanthinifaciens (part 3 of 6)
KEGG pathway luy01100
Organism: Lutimonas zeaxanthinifaciens (Prokaryotes > Bacteria > Bacteroidota > Lutimonas)
Genes are placed on KEGG's reference pathway by orthology. The organism may not use every step.

Tetrahydrofolate biosynthesis, GTP => THF (module M00126, partly present)
8) 6-(Hydroxymethyl)-7,8-dihydropterin <=> 6-Hydroxymethyl-7,8-dihydropterin diphosphate. Reaction R03503. No gene is listed for this step.
9) From the product of step 7: 6-(Hydroxymethyl)-7,8-dihydropterin <=> Dihydropteroate. 6-(Hydroxymethyl)-7,8-dihydropterin + 4-Aminobenzoate <=> Dihydropteroate + H2O (R03066, EC 2.5.1.15). Catalysed by dihydropteroate synthase: folP (QZH61_03860).
10) From the product of step 8: 6-Hydroxymethyl-7,8-dihydropterin diphosphate <=> Dihydropteroate. 6-Hydroxymethyl-7,8-dihydropterin diphosphate + 4-Aminobenzoate <=> Diphosphate + Dihydropteroate (R03067, EC 2.5.1.15). Catalysed by dihydropteroate synthase: folP.
11) Dihydropteroate <=> Dihydrofolate. ATP + Dihydropteroate + L-Glutamate <=> ADP + Orthophosphate + Dihydrofolate (R02237, EC 6.3.2.12, 6.3.2.17). Catalysed by dihydrofolate synthase / folylpolyglutamate synthase: QZH61_12390.
12) Dihydrofolate <=> Tetrahydrofolate. Tetrahydrofolate + NAD+ <=> Dihydrofolate + NADH + H+ (R00936, EC 1.5.1.3). Catalysed by dihydrofolate reductase: QZH61_12770. Alternatively: Tetrahydrofolate + NADP+ <=> Dihydrofolate + NADPH + H+ (R00939, EC 1.5.1.3). Catalysed by dihydrofolate reductase: QZH61_12770.

KDO2-lipid A biosynthesis, Raetz pathway, LpxL-LpxM type (module M00060, partly present)
1) UDP-N-acetyl-alpha-D-glucosamine <=> UDP-3-O-(3-hydroxytetradecanoyl)-N-acetylglucosamine. (3R)-3-Hydroxytetradecanoyl-[acyl-carrier protein] + UDP-N-acetyl-alpha-D-glucosamine <=> Acyl-carrier protein + UDP-3-O-(3-hydroxytetradecanoyl)-N-acetylglucosamine (R04567, EC 2.3.1.129). Catalysed by UDP-N-acetylglucosamine acyltransferase: lpxA (QZH61_08700).
2) UDP-3-O-(3-hydroxytetradecanoyl)-N-acetylglucosamine <=> UDP-3-O-(3-hydroxytetradecanoyl)-D-glucosamine. UDP-3-O-(3-hydroxytetradecanoyl)-N-acetylglucosamine + H2O <=> UDP-3-O-(3-hydroxytetradecanoyl)-D-glucosamine + Acetate (R04587, EC 3.5.1.108). Catalysed by UDP-3-O-[3-hydroxymyristoyl] N-acetylglucosamine deacetylase / 3-hydroxyacyl-[acyl-carrier-protein] dehydratase: QZH61_08705.
3) UDP-3-O-(3-hydroxytetradecanoyl)-D-glucosamine <=> UDP-2,3-bis(3-hydroxytetradecanoyl)glucosamine. UDP-3-O-(3-hydroxytetradecanoyl)-D-glucosamine + (3R)-3-Hydroxytetradecanoyl-[acyl-carrier protein] <=> UDP-2,3-bis(3-hydroxytetradecanoyl)glucosamine + Acyl-carrier protein (R04550, EC 2.3.1.191). Catalysed by UDP-3-O-[3-hydroxymyristoyl] glucosamine N-acyltransferase: lpxD (QZH61_00150), QZH61_08690, lpxD (QZH61_08710).
4) UDP-2,3-bis(3-hydroxytetradecanoyl)glucosamine <=> Lipid X. UDP-2,3-bis(3-hydroxytetradecanoyl)glucosamine + H2O <=> UMP + Lipid X (R04549, EC 3.6.1.54). Catalysed by UDP-2,3-diacylglucosamine hydrolase: QZH61_15415.
5) UDP-2,3-bis(3-hydroxytetradecanoyl)glucosamine + Lipid X <=> Lipid A disaccharide. UDP-2,3-bis(3-hydroxytetradecanoyl)glucosamine + Lipid X <=> UDP + Lipid A disaccharide (R04606, EC 2.4.1.182). Catalysed by lipid-A-disaccharide synthase: lpxB (QZH61_15490).
6) Lipid A disaccharide <=> 2,3,2'3'-Tetrakis(3-hydroxytetradecanoyl)-D-glucosaminyl-1,6-beta-D-glucosamine 1,4'-bisphosphate. ATP + Lipid A disaccharide <=> ADP + 2,3,2'3'-Tetrakis(3-hydroxytetradecanoyl)-D-glucosaminyl-1,6-beta-D-glucosamine 1,4'-bisphosphate (R04657, EC 2.7.1.130). Catalysed by tetraacyldisaccharide 4'-kinase: lpxK (QZH61_04505).
7) 2,3,2'3'-Tetrakis(3-hydroxytetradecanoyl)-D-glucosaminyl-1,6-beta-D-glucosamine 1,4'-bisphosphate <=> 3-Deoxy-D-manno-octulosonyl-lipid IV(A). 2,3,2'3'-Tetrakis(3-hydroxytetradecanoyl)-D-glucosaminyl-1,6-beta-D-glucosamine 1,4'-bisphosphate + CMP-3-deoxy-D-manno-octulosonate <=> 3-Deoxy-D-manno-octulosonyl-lipid IV(A) + CMP (R04658, EC 2.4.99.12). Catalysed by 3-deoxy-D-manno-octulosonic-acid transferase: QZH61_00695.
8) 3-Deoxy-D-manno-octulosonyl-lipid IV(A) <=> KDO2-lipid IVA. 3-Deoxy-D-manno-octulosonyl-lipid IV(A) + CMP-3-deoxy-D-manno-octulosonate <=> KDO2-lipid IVA + CMP (R05074, EC 2.4.99.13). Catalysed by 3-deoxy-D-manno-octulosonic-acid transferase: QZH61_00695.
9) KDO2-lipid IVA <=> Lauroyl-KDO2-lipid IV(A). Dodecanoyl-[acyl-carrier protein] + KDO2-lipid IVA <=> Lauroyl-KDO2-lipid IV(A) + Acyl-carrier protein (R05146, EC 2.3.1.241). Catalysed by Kdo2-lipid IVA lauroyltransferase/acyltransferase: QZH61_07510, QZH61_07515.
10) Lauroyl-KDO2-lipid IV(A) <=> KDO2-lipid A. Reaction R05075. No gene is listed for this step.

Pentose phosphate pathway (Pentose phosphate cycle) (module M00004, partly present)
1) beta-D-Glucose 6-phosphate <=> D-Glucono-1,5-lactone 6-phosphate. Reaction R02736 or R10907. No gene is listed for this step.
2) D-Glucono-1,5-lactone 6-phosphate <=> 6-Phospho-D-gluconate. Reaction R02035. No gene is listed for this step.
3) 6-Phospho-D-gluconate <=> D-Ribulose 5-phosphate. 6-Phospho-D-gluconate + NADP+ <=> D-Ribulose 5-phosphate + CO2 + NADPH + H+ (R01528, EC 1.1.1.44). Catalysed by 6-phosphogluconate dehydrogenase: gndA (QZH61_04555). Alternatively: 6-Phospho-D-gluconate + NAD+ <=> D-Ribulose 5-phosphate + CO2 + NADH + H+ (R10221, EC 1.1.1.343). Catalysed by 6-phosphogluconate dehydrogenase: gndA.
4) D-Ribulose 5-phosphate <=> D-Xylulose 5-phosphate. Reaction R01529 (rpe), as in step 4 of module M00007.
5) From the product of step 3: D-Ribulose 5-phosphate <=> D-Ribose 5-phosphate. Reaction R01056 (rpiB), as in step 5 of module M00007.
6) D-Ribose 5-phosphate + D-Xylulose 5-phosphate <=> Sedoheptulose 7-phosphate + D-Glyceraldehyde 3-phosphate. Reaction R01641 (QZH61_08770, QZH61_08810), as in step 3 of module M00007.
7) Sedoheptulose 7-phosphate + D-Glyceraldehyde 3-phosphate <=> D-Erythrose 4-phosphate + D-Fructose 6-phosphate. Reaction R08575 (fsa), as in step 2 of module M00007.
8) D-Erythrose 4-phosphate + D-Xylulose 5-phosphate <=> D-Fructose 6-phosphate + D-Glyceraldehyde 3-phosphate. Reaction R01067 (QZH61_08770, QZH61_08810), as in step 1 of module M00007.
9) D-Fructose 6-phosphate <=> alpha-D-Glucose 6-phosphate. Reaction R13199 (pgi), as in step 2 of module M00001.
10) alpha-D-Glucose 6-phosphate <=> beta-D-Glucose 6-phosphate (R02739, EC 5.3.1.9). Catalysed by glucose-6-phosphate isomerase: pgi.

Lysine biosynthesis, succinyl-DAP pathway, aspartate => lysine (module M00016, partly present)
1) L-Aspartate <=> 4-Phospho-L-aspartate. Reaction R00480 (QZH61_01465, QZH61_06225, thrA), as in step 1 of module M00527.
2) 4-Phospho-L-aspartate <=> L-Aspartate 4-semialdehyde. Reaction R02291 (QZH61_01835), as in step 2 of module M00527.
3) L-Aspartate 4-semialdehyde <=> (2S,4S)-4-Hydroxy-2,3,4,5-tetrahydrodipicolinate. Reaction R10147 (dapA), as in step 3 of module M00527.
4) (2S,4S)-4-Hydroxy-2,3,4,5-tetrahydrodipicolinate <=> 2,3,4,5-Tetrahydrodipicolinate. Reaction R04198 (dapB), as in step 4 of module M00527. Alternatively: Reaction R04199 (dapB), as in step 4 of module M00527.
5) 2,3,4,5-Tetrahydrodipicolinate <=> N-Succinyl-2-L-amino-6-oxoheptanedioate. Succinyl-CoA + 2,3,4,5-Tetrahydrodipicolinate + H2O <=> CoA + N-Succinyl-2-L-amino-6-oxoheptanedioate (R04365, EC 2.3.1.117). Catalysed by 2,3,4,5-tetrahydropyridine-2,6-dicarboxylate N-succinyltransferase: QZH61_10105.
6) N-Succinyl-2-L-amino-6-oxoheptanedioate <=> N-Succinyl-LL-2,6-diaminoheptanedioate. N-Succinyl-LL-2,6-diaminoheptanedioate + 2-Oxoglutarate <=> N-Succinyl-2-L-amino-6-oxoheptanedioate + L-Glutamate (R04475, EC 2.6.1.17). Catalysed by acetylornithine/N-succinyldiaminopimelate aminotransferase: QZH61_09680, QZH61_13135.
7) N-Succinyl-LL-2,6-diaminoheptanedioate <=> LL-2,6-Diaminoheptanedioate. Reaction R02734. No gene is listed for this step.
8) LL-2,6-Diaminoheptanedioate <=> meso-2,6-Diaminoheptanedioate. Reaction R02735 (dapF), as in step 6 of module M00527.
9) meso-2,6-Diaminoheptanedioate <=> L-Lysine. Reaction R00451 (lysA, QZH61_12125), as in step 7 of module M00527.

Riboflavin biosynthesis, plants and bacteria, GTP => riboflavin/FMN/FAD (module M00125, partly present)
1) GTP <=> 2,5-Diamino-6-(5-phospho-D-ribosylamino)pyrimidin-4(3H)-one. GTP + 4 H2O <=> Formate + 2,5-Diamino-6-(5-phospho-D-ribosylamino)pyrimidin-4(3H)-one + 2 Orthophosphate (R00425, EC 3.5.4.25). Catalysed by 3,4-dihydroxy 2-butanone 4-phosphate synthase / GTP cyclohydrolase II: ribB (QZH61_04500).
2) 2,5-Diamino-6-(5-phospho-D-ribosylamino)pyrimidin-4(3H)-one <=> 5-Amino-6-(5'-phosphoribosylamino)uracil. 2,5-Diamino-6-(5-phospho-D-ribosylamino)pyrimidin-4(3H)-one + H2O <=> 5-Amino-6-(5'-phosphoribosylamino)uracil + Ammonia (R03459, EC 3.5.4.26). Catalysed by diaminohydroxyphosphoribosylaminopyrimidine deaminase / 5-amino-6-(5-phosphoribosylamino)uracil reductase: ribD (QZH61_10630).
3) 5-Amino-6-(5'-phosphoribosylamino)uracil <=> 5-Amino-6-(5'-phospho-D-ribitylamino)uracil. 5-Amino-6-(5'-phospho-D-ribitylamino)uracil + NADP+ <=> 5-Amino-6-(5'-phosphoribosylamino)uracil + NADPH + H+ (R03458, EC 1.1.1.193). Catalysed by diaminohydroxyphosphoribosylaminopyrimidine deaminase / 5-amino-6-(5-phosphoribosylamino)uracil reductase: ribD.
4) 5-Amino-6-(5'-phospho-D-ribitylamino)uracil <=> 5-Amino-6-(1-D-ribitylamino)uracil. Reaction R07280. No gene is listed for this step.
5) New starting compound: D-Ribulose 5-phosphate <=> L-3,4-Dihydroxybutan-2-one 4-phosphate. D-Ribulose 5-phosphate <=> L-3,4-Dihydroxybutan-2-one 4-phosphate + Formate (R07281, EC 4.1.99.12). Catalysed by 3,4-dihydroxy 2-butanone 4-phosphate synthase / GTP cyclohydrolase II: ribB.
6) 5-Amino-6-(1-D-ribitylamino)uracil + L-3,4-Dihydroxybutan-2-one 4-phosphate <=> 6,7-Dimethyl-8-(D-ribityl)lumazine. 5-Amino-6-(1-D-ribitylamino)uracil + L-3,4-Dihydroxybutan-2-one 4-phosphate <=> 6,7-Dimethyl-8-(D-ribityl)lumazine + 2 H2O + Orthophosphate (R04457, EC 2.5.1.78). Catalysed by 6,7-dimethyl-8-ribityllumazine synthase: ribH (QZH61_09375).
7) 6,7-Dimethyl-8-(D-ribityl)lumazine <=> Riboflavin. 2 6,7-Dimethyl-8-(D-ribityl)lumazine <=> Riboflavin + 5-Amino-6-(1-D-ribitylamino)uracil (R00066, EC 2.5.1.9). Catalysed by riboflavin synthase: QZH61_14495.
8) Riboflavin <=> FMN. ATP + Riboflavin <=> ADP + FMN (R00549, EC 2.7.1.26). Catalysed by riboflavin kinase / FMN adenylyltransferase: QZH61_13025.
9) FMN <=> FAD. ATP + FMN <=> Diphosphate + FAD (R00161, EC 2.7.7.2). Catalysed by riboflavin kinase / FMN adenylyltransferase: QZH61_13025.

Menaquinone biosynthesis, chorismate (+ polyprenyl-PP) => menaquinol (module M00116, partly present)
1) Chorismate <=> Isochorismate (R01717, EC 5.4.4.2). Catalysed by isochorismate synthase: QZH61_11285.
2) Isochorismate <=> 2-Succinyl-5-enolpyruvyl-6-hydroxy-3-cyclohexene-1-carboxylate. Isochorismate + 2-Oxoglutarate <=> 2-Succinyl-5-enolpyruvyl-6-hydroxy-3-cyclohexene-1-carboxylate + CO2 (R08165, EC 2.2.1.9). Catalysed by 2-succinyl-5-enolpyruvyl-6-hydroxy-3-cyclohexene-1-carboxylate synthase: menD (QZH61_11280).
3) 2-Succinyl-5-enolpyruvyl-6-hydroxy-3-cyclohexene-1-carboxylate <=> (1R,6R)-6-Hydroxy-2-succinylcyclohexa-2,4-diene-1-carboxylate. Reaction R08166. No gene is listed for this step.
4) (1R,6R)-6-Hydroxy-2-succinylcyclohexa-2,4-diene-1-carboxylate <=> 2-Succinylbenzoate. 2-Succinylbenzoate + H2O <=> (1R,6R)-6-Hydroxy-2-succinylcyclohexa-2,4-diene-1-carboxylate (R04031, EC 4.2.1.113). Catalysed by o-succinylbenzoate synthase: QZH61_06100.
5) 2-Succinylbenzoate <=> 2-Succinylbenzoyl-CoA. ATP + 2-Succinylbenzoate + CoA <=> AMP + Diphosphate + 2-Succinylbenzoyl-CoA (R04030, EC 6.2.1.26). Catalysed by o-succinylbenzoate---CoA ligase: QZH61_06110.
6) 2-Succinylbenzoyl-CoA <=> 1,4-Dihydroxy-2-naphthoyl-CoA. 2-Succinylbenzoyl-CoA <=> 1,4-Dihydroxy-2-naphthoyl-CoA + H2O (R07263, EC 4.1.3.36). Catalysed by naphthoate synthase: QZH61_11270.
7) 1,4-Dihydroxy-2-naphthoyl-CoA <=> 1,4-Dihydroxy-2-naphthoate. 1,4-Dihydroxy-2-naphthoyl-CoA + H2O <=> 1,4-Dihydroxy-2-naphthoate + CoA (R07262, EC 3.1.2.28). Catalysed by 1,4-dihydroxy-2-naphthoyl-CoA hydrolase: QZH61_11295.
8) 1,4-Dihydroxy-2-naphthoate + all-trans-Polyprenyl diphosphate <=> Demethylmenaquinol. all-trans-Polyprenyl diphosphate + 1,4-Dihydroxy-2-naphthoate <=> Demethylmenaquinol + Diphosphate + CO2 (R10757, EC 2.5.1.74). Catalysed by 1,4-dihydroxy-2-naphthoate polyprenyltransferase: QZH61_05130.
9) Demethylmenaquinol <=> Menaquinol. Demethylmenaquinol + S-Adenosyl-L-methionine <=> Menaquinol + S-Adenosyl-L-homocysteine (R09736, EC 2.1.1.163). Catalysed by demethylmenaquinone methyltransferase / 2-methoxy-6-polyprenyl-1,4-benzoquinol methylase: ubiE (QZH61_15015).

Pimeloyl-ACP biosynthesis, BioC-BioH pathway, malonyl-ACP => pimeloyl-ACP (module M00572, partly present)
1) Malonyl-[acyl-carrier protein] <=> Malonyl-[acp] methyl ester. Reaction R09543. No gene is listed for this step.
2) Malonyl-[acp] methyl ester <=> 3-Ketoglutaryl-[acp] methyl ester. Malonyl-[acp] methyl ester + Malonyl-[acyl-carrier protein] <=> 3-Ketoglutaryl-[acp] methyl ester + CO2 + Acyl-carrier protein (R10115, EC 2.3.1.179, 2.3.1.41). Catalysed by 3-oxoacyl-[acyl-carrier-protein] synthase I: QZH61_09925; 3-oxoacyl-[acyl-carrier-protein] synthase II: fabF.
3) 3-Ketoglutaryl-[acp] methyl ester <=> 3-Hydroxyglutaryl-[acp] methyl ester. 3-Ketoglutaryl-[acp] methyl ester + NADPH + H+ <=> 3-Hydroxyglutaryl-[acp] methyl ester + NADP+ (R10116, EC 1.1.1.100). Catalysed by 3-oxoacyl-[acyl-carrier protein] reductase: QZH61_02240, QZH61_08395, fabG.
4) 3-Hydroxyglutaryl-[acp] methyl ester <=> Enoylglutaryl-[acp] methyl ester. 3-Hydroxyglutaryl-[acp] methyl ester <=> Enoylglutaryl-[acp] methyl ester + H2O (R10117, EC 4.2.1.59). Catalysed by 3-hydroxyacyl-[acyl-carrier-protein] dehydratase: QZH61_09930.
5) Enoylglutaryl-[acp] methyl ester <=> Glutaryl-[acp] methyl ester. Enoylglutaryl-[acp] methyl ester + NADPH + H+ <=> Glutaryl-[acp] methyl ester + NADP+ (R10118, EC 1.3.1.10). Catalysed by enoyl-[acyl-carrier protein] reductase I: QZH61_09765.
6) Glutaryl-[acp] methyl ester <=> 3-Ketopimeloyl-[acp] methyl ester. Glutaryl-[acp] methyl ester + Malonyl-[acyl-carrier protein] <=> 3-Ketopimeloyl-[acp] methyl ester + CO2 + Acyl-carrier protein (R10119, EC 2.3.1.179, 2.3.1.41). Catalysed by 3-oxoacyl-[acyl-carrier-protein] synthase I: QZH61_09925; 3-oxoacyl-[acyl-carrier-protein] synthase II: fabF.
7) 3-Ketopimeloyl-[acp] methyl ester <=> 3-Hydroxypimeloyl-[acp] methyl ester. 3-Ketopimeloyl-[acp] methyl ester + NADPH + H+ <=> 3-Hydroxypimeloyl-[acp] methyl ester + NADP+ (R10120, EC 1.1.1.100). Catalysed by 3-oxoacyl-[acyl-carrier protein] reductase: QZH61_02240, QZH61_08395, fabG.
8) 3-Hydroxypimeloyl-[acp] methyl ester <=> Enoylpimeloyl-[acp] methyl ester. 3-Hydroxypimeloyl-[acp] methyl ester <=> Enoylpimeloyl-[acp] methyl ester + H2O (R10121, EC 4.2.1.59). Catalysed by 3-hydroxyacyl-[acyl-carrier-protein] dehydratase: QZH61_09930.
9) Enoylpimeloyl-[acp] methyl ester <=> Pimeloyl-[acyl-carrier protein] methyl ester. Enoylpimeloyl-[acp] methyl ester + NADPH + H+ <=> Pimeloyl-[acyl-carrier protein] methyl ester + NADP+ (R10122, EC 1.3.1.10). Catalysed by enoyl-[acyl-carrier protein] reductase I: QZH61_09765.
10) Pimeloyl-[acyl-carrier protein] methyl ester <=> Pimeloyl-[acyl-carrier protein]. Reaction R09725. No gene is listed for this step.

Methionine biosynthesis, aspartate => homoserine => methionine (module M00017, partly present)
1) L-Aspartate <=> 4-Phospho-L-aspartate. Reaction R00480 (QZH61_01465, QZH61_06225, thrA), as in step 1 of module M00527.
2) 4-Phospho-L-aspartate <=> L-Aspartate 4-semialdehyde. Reaction R02291 (QZH61_01835), as in step 2 of module M00527.
3) L-Aspartate 4-semialdehyde <=> L-Homoserine. Reaction R01773 (thrA), as in step 3 of module M00018. Alternatively: Reaction R01775 (thrA), as in step 3 of module M00018.
4) L-Homoserine <=> O-Succinyl-L-homoserine. Reaction R01777. No gene is listed for this step.
5) O-Succinyl-L-homoserine <=> L-Cystathionine. Reaction R03260. No gene is listed for this step.
6) From the product of step 3: L-Homoserine <=> O-Phospho-L-homoserine. Reaction R01771 (QZH61_07085), as in step 4 of module M00018.
7) O-Phospho-L-homoserine <=> L-Cystathionine. Reaction R13363. No gene is listed for this step.
8) L-Cystathionine <=> L-Homocysteine. L-Cystathionine + H2O <=> L-Homocysteine + Ammonia + Pyruvate (R01286, EC 4.4.1.13). Catalysed by cysteine-S-conjugate beta-lyase: QZH61_00325, QZH61_09235.
9) L-Homocysteine <=> L-Methionine. 5-Methyltetrahydrofolate + L-Homocysteine <=> Tetrahydrofolate + L-Methionine (R00946, EC 2.1.1.13). Catalysed by 5-methyltetrahydrofolate--homocysteine methyltransferase: metH (QZH61_14380), QZH61_14385.

Siroheme biosynthesis, glutamyl-tRNA => siroheme (module M00846, partly present)
1) L-Glutamyl-tRNA(Glu) <=> (S)-4-Amino-5-oxopentanoate. Reaction R04109 (hemA), as in step 2 of module M00121.
2) (S)-4-Amino-5-oxopentanoate <=> 5-Aminolevulinate. Reaction R02272 (hemL), as in step 3 of module M00121.
3) 5-Aminolevulinate <=> Porphobilinogen. Reaction R00036 (hemB), as in step 4 of module M00121.
4) Porphobilinogen <=> Hydroxymethylbilane. Reaction R00084 (hemC), as in step 5 of module M00121.
5) Hydroxymethylbilane <=> Uroporphyrinogen III. Reaction R03165 (QZH61_15685), as in step 6 of module M00121.
6) Uroporphyrinogen III <=> Precorrin 2. 2 S-Adenosyl-L-methionine + Uroporphyrinogen III <=> 2 S-Adenosyl-L-homocysteine + Precorrin 2 (R03194, EC 2.1.1.107). Catalysed by uroporphyrin-III C-methyltransferase: cobA (QZH61_11685).
7) Precorrin 2 <=> Sirohydrochlorin. Precorrin 2 + NAD+ <=> Sirohydrochlorin + NADH + H+ (R03947, EC 1.3.1.76). Catalysed by precorrin-2 dehydrogenase: QZH61_11550.
8) Sirohydrochlorin <=> Siroheme. Reaction R02864. No gene is listed for this step.

De novo pyrimidine biosynthesis, glutamine (+ PRPP) => UMP (module M00051, partly present)
1) L-Glutamine <=> Carbamoyl phosphate. 2 ATP + L-Glutamine + HCO3- + H2O <=> 2 ADP + Orthophosphate + L-Glutamate + Carbamoyl phosphate (R00575, EC 6.3.5.5). Catalysed by carbamoyl-phosphate synthase large subunit: carB (QZH61_06655); carbamoyl-phosphate synthase small subunit: carA (QZH61_04155).
2) Carbamoyl phosphate <=> N-Carbamoyl-L-aspartate. Carbamoyl phosphate + L-Aspartate <=> Orthophosphate + N-Carbamoyl-L-aspartate (R01397, EC 2.1.3.2). Catalysed by aspartate carbamoyltransferase catalytic subunit: QZH61_10045.
3) N-Carbamoyl-L-aspartate <=> (S)-Dihydroorotate. (S)-Dihydroorotate + H2O <=> N-Carbamoyl-L-aspartate (R01993, EC 3.5.2.3). Catalysed by dihydroorotase: QZH61_09590, QZH61_15670.
4) (S)-Dihydroorotate <=> Orotate. (S)-Dihydroorotate + Quinone <=> Orotate + Hydroquinone (R01868, EC 1.3.5.2). Catalysed by dihydroorotate dehydrogenase: QZH61_10850.
5) Orotate + 5-Phospho-alpha-D-ribose 1-diphosphate <=> Orotidine 5'-phosphate. Orotidine 5'-phosphate + Diphosphate <=> Orotate + 5-Phospho-alpha-D-ribose 1-diphosphate (R01870, EC 2.4.2.10). Catalysed by orotate phosphoribosyltransferase: pyrE (QZH61_10255).
6) Orotidine 5'-phosphate <=> UMP. Orotidine 5'-phosphate <=> UMP + CO2 (R00965, EC 4.1.1.23). Catalysed by orotidine-5'-phosphate decarboxylase: pyrF (QZH61_02090).

Arginine biosynthesis, glutamate => acetylcitrulline => arginine (module M00845, partly present)
1) L-Glutamate <=> N-Acetyl-L-glutamate. Reaction R00259. No gene is listed for this step.
2) N-Acetyl-L-glutamate <=> N-Acetyl-L-glutamate 5-phosphate. ATP + N-Acetyl-L-glutamate <=> ADP + N-Acetyl-L-glutamate 5-phosphate (R02649, EC 2.7.2.8). Catalysed by acetylglutamate kinase: argB (QZH61_13115).
3) N-Acetyl-L-glutamate 5-phosphate <=> N-Acetyl-L-glutamate 5-semialdehyde. N-Acetyl-L-glutamate 5-semialdehyde + Orthophosphate + NADP+ <=> N-Acetyl-L-glutamate 5-phosphate + NADPH + H+ (R03443, EC 1.2.1.38). Catalysed by N-acetyl-gamma-glutamyl-phosphate reductase: argC (QZH61_13145).
4) N-Acetyl-L-glutamate 5-semialdehyde <=> N-Acetylornithine. N-Acetylornithine + 2-Oxoglutarate <=> N-Acetyl-L-glutamate 5-semialdehyde + L-Glutamate (R02283, EC 2.6.1.11). Catalysed by acetylornithine/N-succinyldiaminopimelate aminotransferase: QZH61_09680, QZH61_13135.
5) N-Acetylornithine + Carbamoyl phosphate <=> N-Acetyl-L-citrulline. Reaction R07245. No gene is listed for this step.
6) N-Acetyl-L-citrulline <=> L-Citrulline. N-Acetyl-L-citrulline + H2O <=> Acetate + L-Citrulline (R09107, EC 3.5.1.16). Catalysed by acetylornithine deacetylase: QZH61_13110.
7) L-Citrulline + L-Aspartate <=> N-(L-Arginino)succinate. ATP + L-Citrulline + L-Aspartate <=> AMP + Diphosphate + N-(L-Arginino)succinate (R01954, EC 6.3.4.5). Catalysed by argininosuccinate synthase: argG (QZH61_13150).
8) N-(L-Arginino)succinate <=> L-Arginine + Fumarate. N-(L-Arginino)succinate <=> Fumarate + L-Arginine (R01086, EC 4.3.2.1). Catalysed by argininosuccinate lyase: argH (QZH61_13105).

PreQ1 biosynthesis, GTP => 7-Aminomethyl-7-deazaguanine (module M00988, partly present)
1) GTP <=> Formamidopyrimidine nucleoside triphosphate. Reaction R00428 (folE), as in step 1 of module M00126.
2) Formamidopyrimidine nucleoside triphosphate <=> 2,5-Diaminopyrimidine nucleoside triphosphate. Reaction R05046 (folE), as in step 2 of module M00126.
3) 2,5-Diaminopyrimidine nucleoside triphosphate <=> 2,5-Diamino-6-(5'-triphosphoryl-3',4'-trihydroxy-2'-oxopentyl)-amino-4-oxopyrimidine. Reaction R05048 (folE), as in step 3 of module M00126.
4) 2,5-Diamino-6-(5'-triphosphoryl-3',4'-trihydroxy-2'-oxopentyl)-amino-4-oxopyrimidine <=> 7,8-Dihydroneopterin 3'-triphosphate. Reaction R04639 (folE), as in step 4 of module M00126.
5) 7,8-Dihydroneopterin 3'-triphosphate <=> 6-Carboxy-5,6,7,8-tetrahydropterin. 7,8-Dihydroneopterin 3'-triphosphate + H2O <=> 6-Carboxy-5,6,7,8-tetrahydropterin + Acetaldehyde + Triphosphate (R09959, EC 4.1.2.50). Catalysed by 6-pyruvoyltetrahydropterin/6-carboxytetrahydropterin synthase: QZH61_09125, QZH61_15420.
6) 6-Carboxy-5,6,7,8-tetrahydropterin <=> 7-Carboxy-7-carbaguanine. 6-Carboxy-5,6,7,8-tetrahydropterin <=> 7-Carboxy-7-carbaguanine + Ammonia (R10002, EC 4.3.99.3). Catalysed by 7-carboxy-7-deazaguanine synthase: QZH61_10745.
7) 7-Carboxy-7-carbaguanine <=> 7-Cyano-7-carbaguanine. Reaction R09978. No gene is listed for this step.
8) 7-Cyano-7-carbaguanine <=> 7-Aminomethyl-7-carbaguanine. Reaction R07605. No gene is listed for this step.

Shikimate pathway, phosphoenolpyruvate + erythrose-4P => chorismate (module M00022, partly present)
1) Phosphoenolpyruvate + D-Erythrose 4-phosphate <=> 2-Dehydro-3-deoxy-D-arabino-heptonate 7-phosphate. Reaction R01826. No gene is listed for this step.
2) 2-Dehydro-3-deoxy-D-arabino-heptonate 7-phosphate <=> 3-Dehydroquinate. 2-Dehydro-3-deoxy-D-arabino-heptonate 7-phosphate <=> 3-Dehydroquinate + Orthophosphate (R03083, EC 4.2.3.4). Catalysed by 3-dehydroquinate synthase: aroB (QZH61_09060).
3) 3-Dehydroquinate <=> 3-Dehydroshikimate. 3-Dehydroquinate <=> 3-Dehydroshikimate + H2O (R03084, EC 4.2.1.10). Catalysed by 3-dehydroquinate dehydratase II: aroQ (QZH61_05085).
4) 3-Dehydroshikimate <=> Shikimate. Reaction R02413. No gene is listed for this step.
5) Shikimate <=> Shikimate 3-phosphate. ATP + Shikimate <=> ADP + Shikimate 3-phosphate (R02412, EC 2.7.1.71). Catalysed by shikimate kinase: QZH61_08090.
6) Shikimate 3-phosphate <=> 5-O-(1-Carboxyvinyl)-3-phosphoshikimate. Phosphoenolpyruvate + Shikimate 3-phosphate <=> Orthophosphate + 5-O-(1-Carboxyvinyl)-3-phosphoshikimate (R03460, EC 2.5.1.19). Catalysed by 3-phosphoshikimate 1-carboxyvinyltransferase: aroA (QZH61_01605).
7) 5-O-(1-Carboxyvinyl)-3-phosphoshikimate <=> Chorismate. 5-O-(1-Carboxyvinyl)-3-phosphoshikimate <=> Chorismate + Orthophosphate (R01714, EC 4.2.3.5). Catalysed by chorismate synthase: aroC (QZH61_06750).

Pyrimidine deoxyribonucleotide biosynthesis, UDP => dTTP (module M00938, partly present)
1) UDP <=> dUDP. Reaction R02018 (QZH61_00835, QZH61_15025, QZH61_00840), as in step 7 of module M00053.
2) dUDP <=> dUTP. Reaction R02331 (QZH61_09355), as in step 8 of module M00053.
3) dUTP <=> dUMP. dUTP + H2O <=> dUMP + Diphosphate (R02100, EC 3.6.1.23). Catalysed by dUTP diphosphatase: dut (QZH61_02710).
4) dUMP <=> dTMP. dUMP + 5,10-Methylenetetrahydrofolate <=> Dihydrofolate + dTMP (R02101, EC 2.1.1.45). Catalysed by thymidylate synthase: QZH61_12755.
5) dTMP <=> dTDP. Reaction R02094. No gene is listed for this step.
6) dTDP <=> dTTP. ATP + dTDP <=> ADP + dTTP (R02093, EC 2.7.4.6). Catalysed by nucleoside-diphosphate kinase: QZH61_09355.

NAD biosynthesis, tryptophan => quinolinate => NAD (module M00912, partly present)
1) L-Tryptophan <=> L-Formylkynurenine. L-Tryptophan + Oxygen <=> L-Formylkynurenine (R00678, EC 1.13.11.11). Catalysed by tryptophan 2,3-dioxygenase: QZH61_13375.
2) L-Formylkynurenine <=> L-Kynurenine. Reaction R01959. No gene is listed for this step.
3) L-Kynurenine <=> 3-Hydroxy-L-kynurenine. Reaction R01960. No gene is listed for this step.
4) 3-Hydroxy-L-kynurenine <=> 3-Hydroxyanthranilate. 3-Hydroxy-L-kynurenine + H2O <=> 3-Hydroxyanthranilate + L-Alanine (R02668, EC 3.7.1.3). Catalysed by kynureninase: kynU (QZH61_13365).
5) 3-Hydroxyanthranilate <=> 2-Amino-3-carboxymuconate semialdehyde. Reaction R02665. No gene is listed for this step.
6) 2-Amino-3-carboxymuconate semialdehyde <=> Quinolinate. Quinolinate + H2O <=> 2-Amino-3-carboxymuconate semialdehyde (R04293). Non-enzymatic.
7) Quinolinate <=> Nicotinate D-ribonucleotide. Reaction R03348 (nadC), as in step 3 of module M00115.
8) Nicotinate D-ribonucleotide <=> Deamino-NAD+. Reaction R03005 (nadD), as in step 4 of module M00115.
9) Deamino-NAD+ <=> NAD+. Reaction R00189 (nadE), as in step 5 of module M00115.

Glucuronate degradation, glucuronate => pyruvate + glyceraldehyde-3P (module M00061, partly present)
1) D-Glucuronate <=> D-Fructuronate (R01482, EC 5.3.1.12). Catalysed by glucuronate isomerase: uxaC (QZH61_15055).
2) D-Fructuronate <=> D-Mannonate. Reaction R02454. No gene is listed for this step.
3) D-Mannonate <=> 2-Dehydro-3-deoxy-D-gluconate. D-Mannonate <=> 2-Dehydro-3-deoxy-D-gluconate + H2O (R05606, EC 4.2.1.8). Catalysed by mannonate dehydratase: uxuA (QZH61_15050).
4) 2-Dehydro-3-deoxy-D-gluconate <=> 2-Dehydro-3-deoxy-6-phospho-D-gluconate. ATP + 2-Dehydro-3-deoxy-D-gluconate <=> ADP + 2-Dehydro-3-deoxy-6-phospho-D-gluconate (R01541, EC 2.7.1.45). Catalysed by 2-dehydro-3-deoxygluconokinase: QZH61_02245.
5) 2-Dehydro-3-deoxy-6-phospho-D-gluconate <=> Pyruvate + D-Glyceraldehyde 3-phosphate. 2-Dehydro-3-deoxy-6-phospho-D-gluconate <=> D-Glyceraldehyde 3-phosphate + Pyruvate (R05605, EC 4.1.2.14). Catalysed by 2-dehydro-3-deoxyphosphogluconate aldolase / (4S)-4-hydroxy-2-oxoglutarate aldolase: QZH61_02250.

Tyrosine degradation, tyrosine => homogentisate (module M00044, partly present)
1) L-Tyrosine <=> 3-(4-Hydroxyphenyl)pyruvate. L-Tyrosine + 2-Oxoglutarate <=> 3-(4-Hydroxyphenyl)pyruvate + L-Glutamate (R00734, EC 2.6.1.1, 2.6.1.9). Catalysed by aspartate aminotransferase: QZH61_10340, QZH61_13395; histidinol-phosphate aminotransferase: hisC.
2) 3-(4-Hydroxyphenyl)pyruvate <=> Homogentisate. 3-(4-Hydroxyphenyl)pyruvate + Oxygen <=> Homogentisate + CO2 (R02521, EC 1.13.11.27). Catalysed by 4-hydroxyphenylpyruvate dioxygenase: hppD (QZH61_04650).
3) Homogentisate <=> 4-Maleylacetoacetate. Homogentisate + Oxygen <=> 4-Maleylacetoacetate (R02519, EC 1.13.11.5). Catalysed by homogentisate 1,2-dioxygenase: QZH61_04645.
4) 4-Maleylacetoacetate <=> 4-Fumarylacetoacetate. Reaction R03181. No gene is listed for this step.
5) 4-Fumarylacetoacetate <=> Acetoacetate + Fumarate. Acetoacetate + Fumarate <=> 4-Fumarylacetoacetate + H2O (R01364, EC 3.7.1.2). Catalysed by fumarylacetoacetase: fahA (QZH61_09040).

C5 isoprenoid biosynthesis, mevalonate pathway (module M00095, partly present)
1) Acetyl-CoA <=> Acetoacetyl-CoA. 2 Acetyl-CoA <=> CoA + Acetoacetyl-CoA (R00238, EC 2.3.1.16, 2.3.1.9). Catalysed by acetyl-CoA C-acetyltransferase: QZH61_07125; acetyl-CoA acyltransferase: QZH61_08920.
2) Acetoacetyl-CoA + Acetyl-CoA <=> (S)-3-Hydroxy-3-methylglutaryl-CoA. Reaction R01978. No gene is listed for this step.
3) (S)-3-Hydroxy-3-methylglutaryl-CoA <=> (R)-Mevalonate. Reaction R02082. No gene is listed for this step.
4) (R)-Mevalonate <=> (R)-5-Phosphomevalonate. ATP + (R)-Mevalonate <=> ADP + (R)-5-Phosphomevalonate (R02245, EC 2.7.1.36). Catalysed by mevalonate kinase: QZH61_01065.
5) (R)-5-Phosphomevalonate <=> (R)-5-Diphosphomevalonate. Reaction R03245. No gene is listed for this step.
6) (R)-5-Diphosphomevalonate <=> Isopentenyl diphosphate. ATP + (R)-5-Diphosphomevalonate <=> ADP + Orthophosphate + Isopentenyl diphosphate + CO2 (R01121, EC 4.1.1.33). Catalysed by diphosphomevalonate decarboxylase: QZH61_01070.
7) Isopentenyl diphosphate <=> Dimethylallyl diphosphate (R01123, EC 5.3.3.2). Catalysed by isopentenyl-diphosphate Delta-isomerase: idi (QZH61_09130).

Molybdenum cofactor biosynthesis, GTP => molybdenum cofactor (module M00880, partly present)
1) GTP <=> (8S)-3',8-Cyclo-7,8-dihydroguanosine 5'-triphosphate. GTP + S-Adenosyl-L-methionine + Reduced acceptor <=> (8S)-3',8-Cyclo-7,8-dihydroguanosine 5'-triphosphate + 5'-Deoxyadenosine + L-Methionine + Acceptor (R09394, EC 4.1.99.22). Catalysed by GTP 3',8-cyclase: moaA (QZH61_00675).
2) (8S)-3',8-Cyclo-7,8-dihydroguanosine 5'-triphosphate <=> Precursor Z. (8S)-3',8-Cyclo-7,8-dihydroguanosine 5'-triphosphate + H2O <=> Precursor Z + Diphosphate (R11372, EC 4.6.1.17). Catalysed by cyclic pyranopterin monophosphate synthase: moaC (QZH61_00665).
3) Precursor Z <=> Molybdopterin. Precursor Z + 2 Thiocarboxy-[sulfur-carrier protein] <=> Molybdopterin + 2 Sulfur-carrier protein (R09395, EC 2.8.1.12). Catalysed by molybdopterin synthase catalytic subunit: QZH61_00645.
4) Molybdopterin <=> Adenylated molybdopterin. Reaction R09726. No gene is listed for this step.
5) Adenylated molybdopterin <=> Molybdoenzyme molybdenum cofactor. Adenylated molybdopterin + Molybdate <=> Molybdoenzyme molybdenum cofactor + AMP + H2O (R09735, EC 2.10.1.1). Catalysed by molybdopterin molybdotransferase: QZH61_00670.

Guanine ribonucleotide degradation, GMP => Urate (module M00959, partly present)
1) GMP <=> Guanosine. GMP + H2O <=> Guanosine + Orthophosphate (R01227, EC 3.1.3.5). Catalysed by 5'-nucleotidase: QZH61_09815; 5'/3'-nucleotidase: surE (QZH61_15500).
2) Guanosine <=> Guanine. Guanosine + Orthophosphate <=> Guanine + alpha-D-Ribose 1-phosphate (R02147, EC 2.4.2.1). Catalysed by purine-nucleoside phosphorylase: QZH61_04510.
3) Guanine <=> Xanthine. Guanine + H2O <=> Xanthine + Ammonia (R01676, EC 3.5.4.3). Catalysed by guanine deaminase: QZH61_04570.
4) Xanthine <=> Urate. Xanthine + NAD+ + H2O <=> Urate + NADH + H+ (R02103, EC 1.17.1.4). Catalysed by xanthine dehydrogenase YagS FAD-binding subunit: QZH61_10970; xanthine dehydrogenase YagT iron-sulfur-binding subunit: QZH61_10980.

UDP-MurNAc biosynthesis, Fru-6P => UDP-MurNAc (module M00995, partly present)
1) D-Fructose 6-phosphate <=> D-Glucosamine 6-phosphate. L-Glutamine + D-Fructose 6-phosphate <=> L-Glutamate + D-Glucosamine 6-phosphate (R00768, EC 2.6.1.16). Catalysed by glutamine---fructose-6-phosphate transaminase (isomerizing): glmS (QZH61_01155).
2) D-Glucosamine 6-phosphate <=> alpha-D-Glucosamine 1-phosphate. Reaction R02060. No gene is listed for this step.
3) alpha-D-Glucosamine 1-phosphate <=> N-Acetyl-alpha-D-glucosamine 1-phosphate. Reaction R05332. No gene is listed for this step.
4) N-Acetyl-alpha-D-glucosamine 1-phosphate <=> UDP-N-acetyl-alpha-D-glucosamine. Reaction R00416. No gene is listed for this step.
5) UDP-N-acetyl-alpha-D-glucosamine <=> UDP-N-acetyl-3-(1-carboxyvinyl)-D-glucosamine. Phosphoenolpyruvate + UDP-N-acetyl-alpha-D-glucosamine <=> UDP-N-acetyl-3-(1-carboxyvinyl)-D-glucosamine + Orthophosphate (R00660, EC 2.5.1.7). Catalysed by UDP-N-acetylglucosamine 1-carboxyvinyltransferase: murA (QZH61_09725).
6) UDP-N-acetyl-3-(1-carboxyvinyl)-D-glucosamine <=> UDP-N-acetylmuramate. UDP-N-acetylmuramate + NAD+ <=> UDP-N-acetyl-3-(1-carboxyvinyl)-D-glucosamine + NADH + H+ (R03191, EC 1.3.1.98). Catalysed by UDP-N-acetylmuramate dehydrogenase: murB (QZH61_10345). Alternatively: UDP-N-acetylmuramate + NADP+ <=> UDP-N-acetyl-3-(1-carboxyvinyl)-D-glucosamine + NADPH + H+ (R03192, EC 1.3.1.98). Catalysed by UDP-N-acetylmuramate dehydrogenase: murB.

Phenylalanine biosynthesis, chorismate => phenylpyruvate => phenylalanine (module M00024, partly present)
1) Chorismate <=> Prephenate (R01715, EC 5.4.99.5). Catalysed by chorismate mutase: QZH61_00360.
2) Prephenate <=> Phenylpyruvate. Prephenate <=> Phenylpyruvate + H2O + CO2 (R01373, EC 4.2.1.51). Catalysed by prephenate dehydratase: QZH61_00375.
